Cardiolipin Biosynthesis CL(i-14:0/a-15:0/i-16:0/i-16:0) (SMP0061345, PW062296)

Organism: Homo sapiens
Category: Disease

Reactions and transport
1. NADH + Dihydroxyacetone phosphate + Hydrogen Ion => NAD + Glycerol 3-phosphate; catalysed by Glycerol-3-phosphate dehydrogenase [NAD(+)], cytoplasmic (GPD1)
2. Isotetradecanoyl-CoA + Glycerol 3-phosphate => Coenzyme A + LPA(i-14:0/0:0); catalysed by Glycerol-3-phosphate acyltransferase 1, mitochondrial (GPAM)
3. LPA(i-14:0/0:0) + Anteisopentadecanoyl-CoA => Coenzyme A + PA(i-14:0/a-15:0); catalysed by 1-acyl-sn-glycerol-3-phosphate acyltransferase epsilon (AGPAT5)
4. Cytidine triphosphate + PA(i-14:0/a-15:0) => CDP-DG(i-14:0/a-15:0) + Pyrophosphate; catalysed by Phosphatidate cytidylyltransferase 2 (CDS2); EC 2.7.7.41
5. CDP-DG(i-14:0/a-15:0) + Glycerol 3-phosphate => Cytidine monophosphate + PGP(i-14:0/a-15:0); catalysed by CDP-diacylglycerol--glycerol-3-phosphate 3-phosphatidyltransferase, mitochondrial (PGS1); EC 2.7.8.5
6. Water + PGP(i-14:0/a-15:0) => PG(i-14:0/a-15:0) + Phosphate; catalysed by Phosphatidylglycerophosphatase and protein-tyrosine phosphatase 1 (PTPMT1)
7. CDP-DG(i-16:0/i-16:0) + PG(i-14:0/a-15:0) => Cytidine monophosphate + CL(i-14:0/a-15:0/i-16:0/i-16:0); catalysed by Cardiolipin synthase (CRLS1)

Linked pathways
Glycolysis via Dihydroxyacetone phosphate

Proteins
Phosphatidate cytidylyltransferase 2 (CDS2, O95674); Cardiolipin synthase (CRLS1, Q9UJA2); CDP-diacylglycerol--glycerol-3-phosphate 3-phosphatidyltransferase, mitochondrial (PGS1, Q32NB8); Glycerol-3-phosphate acyltransferase 1, mitochondrial (GPAM, Q9HCL2); Glycerol-3-phosphate dehydrogenase [NAD(+)], cytoplasmic (GPD1, P21695); Phosphatidylglycerophosphatase and protein-tyrosine phosphatase 1 (PTPMT1, Q8WUK0); 1-acyl-sn-glycerol-3-phosphate acyltransferase epsilon (AGPAT5, Q9NUQ2)

Metabolites
Anteisopentadecanoyl-CoA; CDP-DG(i-14:0/a-15:0); CDP-DG(i-16:0/i-16:0); CL(i-14:0/a-15:0/i-16:0/i-16:0); Coenzyme A; Cytidine monophosphate; Cytidine triphosphate; Dihydroxyacetone phosphate; Glycerol 3-phosphate; Hydrogen Ion; Isotetradecanoyl-CoA; LPA(i-14:0/0:0); NAD; NADH; PA(i-14:0/a-15:0); PG(i-14:0/a-15:0); PGP(i-14:0/a-15:0); Phosphate; Pyrophosphate; Water

Summary
Cardiolipin (CL) is an important component of the inner mitochondrial membrane where it constitutes about 20% of the total lipid composition. It is essential for the optimal function of numerous enzymes that are involved in mitochondrial energy metabolism. (Wikipedia) Cardiolipin biosynthesis occurs mainly in the mitochondria, but there also exists an alternative synthesis route for CDP-diacylglycerol that takes place in the endoplasmic reticulum. This second route may supplement this pathway. All membrane-localized enzymes are coloured dark green in the image. First, dihydroxyacetone phosphate (or glycerone phosphate) from glycolysis is used by the cytosolic enzyme glycerol-3-phosphate dehydrogenase [NAD(+)] to synthesize sn-glycerol 3-phosphate. Second, the mitochondrial outer membrane enzyme glycerol-3-phosphate acyltransferase esterifies an acyl-group to the sn-1 position of sn-glycerol 3-phosphate to form 1-acyl-sn-glycerol 3-phosphate (lysophosphatidic acid or LPA). Third, the enzyme 1-acyl-sn-glycerol-3-phosphate acyltransferase converts LPA into phosphatidic acid (PA or 1,2-diacyl-sn-glycerol 3-phosphate) by esterifying an acyl-group to the sn-2 position of the glycerol backbone. PA is then transferred to the inner mitochondrial membrane to continue cardiolipin synthesis. Fourth, magnesium-dependent phosphatidate cytidylyltransferase catalyzes the conversion of PA into CDP-diacylglycerol. Fifth, CDP-diacylglycerol--glycerol-3-phosphate 3-phosphatidyltransferase synthesizes phosphatidylglycerophosphate (PGP). Sixth, phosphatidylglycerophosphatase and protein-tyrosine phosphatase dephosphorylates PGP to form phosphatidylglycerol (PG). Last, cardiolipin synthase catalyzes the synthesis of cardiolipin by transferring a phosphatidyl group from a second CDP-diacylglycerol to PG. It requires a divalent metal cation cofactor. Newly synthesized cardiolipins undergo remodeling, a process carried out by the enzyme tafazzin. A mutated tafazzin gene disrupts this post-synthetic remodeling and causes Barth syndrome (BTHS), an X-linked human disease (PMID: 16973164). BTHS patients seem to lack acyl specificity and consequently, many potential cardiolipin species can exist (PMID: 16226238).

References
PMID 16678169, PMID 21173190, PMID 22409430, PMID 18238778, PMID 16460752, PMID 24549054, PMID 7772607, PMID 14702039, PMID 17974005